One subsystem of Path2Models BMID000000140656, a genome-scale metabolic model of Clostridium difficile (strain 630): 18 reactions and 36 genes.
The model assigns no subsystems; reactions are grouped by the KEGG pathway of their KEGG reaction, so a group may be only a fragment of its pathway. Arrows are two-way because the pipeline did not curate directions.

1. ATP:L-aspartate 4-phosphotransferase, EC 2.7.2.4
   ATP + L-aspartate(1-) <-> 4-phosphonato-L-aspartic acid(2-) + ADP  (intracellular)
   Genes: CD630_13220 or CD630_20540 or MetaCyc_GJFE_1486_MONOMER or MetaCyc_GJFE_2261_MONOMER

2. L-Aspartate-4-semialdehyde:NADP+ oxidoreductase (phosphorylating), EC 1.2.1.11
   H(+) + 4-phosphonato-L-aspartic acid(2-) + NADPH <-> L-aspartate 4-semialdehyde + NADP(+) + phosphate  (intracellular)
   Genes: CD630_32240 or MetaCyc_GJFE_3467_MONOMER

3. L-Homoserine:NAD+ oxidoreductase, EC 1.1.1.3
   H(+) + NADH(2-) + L-aspartate 4-semialdehyde <-> L-homoserine zwitterion + NAD(+)  (intracellular)
   Genes: CD630_11660 or CD630_15800

4. L-homoserine:NADP+ oxidoreductase, EC 1.1.1.3
   H(+) + L-aspartate 4-semialdehyde + NADPH <-> L-homoserine zwitterion + NADP(+)  (intracellular)
   Genes: CD630_11660 or CD630_15800 or MetaCyc_GJFE_1330_MONOMER or MetaCyc_GJFE_1754_MONOMER

5. 2,3,4,5-Tetrahydrodipicolinate:NADP+ oxidoreductase, EC 1.3.1.26
   H(+) + NADPH + (S)-2,3-dihydrodipicolinate <-> (S)-2,3,4,5-tetrahydrodipicolinate(2-) + NADP(+)  (intracellular)
   Genes: CD630_32260 or CD630_32290

6. 2,3,4,5-Tetrahydrodipicolinate:NAD+ oxidoreductase, EC 1.3.1.26
   H(+) + NADH(2-) + (S)-2,3-dihydrodipicolinate <-> (S)-2,3,4,5-tetrahydrodipicolinate(2-) + NAD(+)  (intracellular)
   Genes: CD630_32260 or CD630_32290

7. Succinyl-CoA:2,3,4,5-tetrahydropyridine-2,6-dicarboxylate N-succinyltransferase, EC 2.3.1.117
   H2O + (S)-2,3,4,5-tetrahydrodipicolinate(2-) + succinyl-CoA(5-) <-> CoA + L-2-succinylamino-6-oxoheptanedioate(3-)  (intracellular)
   Genes: CD630_32270

8. N-Succinyl-L-2,6-diaminoheptanedioate:2-oxoglutarate amino-transferase, EC 2.6.1.17
   L-2-succinylamino-6-oxoheptanedioate(3-) + L-glutamate <-> N-(3-carboxylatopropionyl)-LL-2,6-diaminopimelate(2-) + 2-oxoglutarate  (intracellular)
   Genes: CD630_20310 or MetaCyc_GJFE_2237_MONOMER

9. acetyl-CoA:2-oxoglutarate C-acetyltransferase (thioester-hydrolysing, carboxymethyl forming), EC 2.3.3.14, 4.1.3.21
   H2O + 2-oxoglutarate + acetyl-CoA(4-) <-> H(+) + (2R)-homocitrate + CoA  (intracellular)
   Genes: CD630_08320

10. 2-Hydroxybutane-1,2,4-tricarboxylate hydro-lyase, EC 4.2.1.114, 4.2.1.36, 4.2.1.79
   H2O + but-1-ene-1,2,4-tricarboxylate <-> (2R)-homocitrate  (intracellular)
   Genes: CD630_08330

11. N-Succinyl-LL-2,6-diaminoheptanedioate amidohydrolase, EC 3.5.1.18
   succinate(2-) + (2S,6S)-2,6-diaminopimelic acid dizwitterion <-> N-(3-carboxylatopropionyl)-LL-2,6-diaminopimelate(2-) + H2O  (intracellular)
   Genes: MetaCyc_GJFE_2292_MONOMER

12. R04336, EC 3.5.99.-
   H(+) + H2O + (S)-2,3,4,5-tetrahydrodipicolinate(2-) <-> (S)-2-amino-6-oxopimelate  (intracellular)

13. L-aspartate-4-semialdehyde hydro-lyase [adding pyruvate and cyclizing; (2S,4S)-4-hydroxy-2,3,4,5-tetrahydrodipicolinate-forming], EC 4.3.3.-, 4.3.3.7
   pyruvate + L-aspartate 4-semialdehyde <-> H(+) + H2O + (4S)-4-hydroxy-2,3,4,5-tetrahydro-(2S)-dipicolinate  (intracellular)
   Genes: CD630_30000 or CD630_32230 or CD630_32250 or CD630_36270 or MetaCyc_GJFE_3236_MONOMER or MetaCyc_GJFE_3465_MONOMER or MetaCyc_GJFE_3468_MONOMER or MetaCyc_GJFE_3894_MONOMER

14. UDP-N-acetylmuramoyl-L-alanyl-D-glutamyl-meso-2,6-diaminoheptanedioate:D-alanyl-D-alanine ligase(ADP-forming), EC 6.3.2.10, 6.3.2.15
   H(+) + UDP-N-acetylmuramoyl-L-alanyl-D-glutamyl-6-carboxy-L-lysyl-D-alanyl-D-alanine + ADP + phosphate <-> UDP-N-acetylmuramoyl-L-alanyl-D-gamma-glutamyl-meso-2,6-diaminoheptanedioate(4-) + ATP + D-alanyl-D-alanine  (intracellular)
   Genes: CD630_26550 or MetaCyc_GJFE_2877_MONOMER

15. UDP-N-acetylmuramoyl-L-alanyl-D-glutamate:(L)-meso-2,6-diaminoheptanedioate gamma-ligase (ADP-forming), EC 6.3.2.13
   H(+) + UDP-N-acetylmuramoyl-L-alanyl-D-gamma-glutamyl-meso-2,6-diaminoheptanedioate(4-) + ADP + phosphate <-> ATP + meso-2,6-diaminopimelic acid dizwitterion + UDP-N-acetylmuramoyl-L-alanyl-D-glutamate(4-)  (intracellular)
   Genes: CD630_26640 or MetaCyc_GJFE_2886_MONOMER

16. LL-2,6-Diaminoheptanedioate 2-epimerase, EC 5.1.1.7
   (2S,6S)-2,6-diaminopimelic acid dizwitterion <-> meso-2,6-diaminopimelic acid dizwitterion  (intracellular)
   Genes: CD630_25900 or MetaCyc_GJFE_2813_MONOMER

17. meso-2,6-diaminoheptanedioate carboxy-lyase (L-lysine-forming), EC 4.1.1.20
   H(+) + meso-2,6-diaminopimelic acid dizwitterion <-> CO(2) + L-lysinium(1+)  (intracellular)
   Genes: CD630_18080 or CD630_20530 or MetaCyc_GJFE_2260_MONOMER

18. N6-Acetyl-LL-2,6-diaminoheptanedioate amidohydrolase, EC 3.5.1.47
   acetate + (2S,6S)-2,6-diaminopimelic acid dizwitterion <-> N-acetyl-LL-2,6-diaminopimelate(1-) + H2O  (intracellular)
   Genes: CD630_32210

Subsystem: Lysine biosynthesis